One subsystem of AGORA2 Acinetobacter baumannii ABNIH16, a genome-scale metabolic model of Acinetobacter baumannii ABNIH16, version 2.01: 56 reactions and 36 genes.

reaction | equation | compartment | EC | gene rule | PMID
Adenylate Kinase | AMP + ATP <=> 2 ADP | cytosol | 2.7.4.3 | 1094480.3.514_17.peg | -
adenylate kinase (Inorganic triphosphate) | AMP + triphosphate(5-) <=> ADP + Diphosphate | cytosol | 2.7.4.3 | ABNIH16_RS23660 | -
Adentylate Kinase (GTP) | AMP + GTP <=> ADP + GDP | cytosol | 2.7.4.10, 2.7.4.4 | 1094480.3.514_17.peg | -
Adenylate Cyclase | ATP => 3,5-cyclic AMP(1-) + Diphosphate | cytosol | 4.6.1.1 | ABNIH16_RS23245 or ABNIH16_RS23245 | -
ADPribose Diphosphatase | ADPribose + H2O => AMP + 2 H+ + alpha-D-Ribose 5-phosphate | cytosol | 3.6.1.13 | ABNIH16_RS29660 or ABNIH16_RS37840 | -
Adenylosuccinate Synthase | L-aspartate + GTP + IMP => N6-(1,2-Dicarboxyethyl)-AMP + GDP + 2 H+ + phosphate | cytosol | 6.3.4.4 | 1094480.3.2900.peg | -
Ap4A hydrolase | P(1),P(4)-bis(5-adenosyl) tetraphosphate(4-) + H2O => 2 ADP + 2 H+ | cytosol | 3.6.1.41 | ABNIH16_RS36385 | -
3, 5-Bisphosphate Nucleotidase | H2O + adenosine 3,5-bismonophosphate(4-) => AMP + phosphate | cytosol | 3.1.3.7, 3.1.3.97 | ABNIH16_RS25760 | -
Cytidylate Kinase (CMP) | ATP + CMP <=> ADP + CDP | cytosol | 2.7.4.14, 2.7.4.25 | ABNIH16_RS25880 | -
adenylate kinase (CTP) | AMP + CTP <=> ADP + CDP | cytosol | - | 1094480.3.514_17.peg | -
Nucleoside-Diphosphate Kinase (ATP:CDP) | ATP + CDP <=> ADP + CTP | cytosol | 2.7.4.6 | ABNIH16_RS34080 | -
dCTP deaminase | CTP + H2O + H+ => Ammonium + UTP | cytosol | 3.5.4.13 | ABNIH16_RS33310 | -
CTP Synthase (NH3) | ATP + Ammonium + UTP => ADP + CTP + 2 H+ + phosphate | cytosol | 6.3.4.2 | ABNIH16_RS24585 | -
Nucleoside-Diphosphate Kinase (ATP:UDP) | ATP + UDP <=> ADP + UTP | cytosol | 2.7.4.6 | 1094480.3.2610_16.peg | -
Uridine triphosphate:AMP phosphotransferase | AMP + UTP <=> ADP + UDP | cytosol | 2.7.4.10 | 1094480.3.514_17.peg | -
Ribonucleoside-Diphosphate Reductase (CDP) | CDP + Reduced thioredoxin => dCDP + H2O + Oxidized thioredoxin | cytosol | 1.17.4.1 | (ABNIH16_RS30745 or ABNIH16_RS27300 or ABNIH16_RS30220) or (ABNIH16_RS30225 or ABNIH16_RS30735 or ABNIH16_RS27305) | -
adenylate kinase (dCTP) | AMP + dCTP <=> ADP + dCDP | cytosol | - | 1094480.3.514_17.peg | -
Cytidylate Kinase (dCMP) | ATP + dCMP <=> ADP + dCDP | cytosol | 2.7.4.13, 2.7.4.14, 2.7.4.25 | ABNIH16_RS25880 | -
Nucleoside-Diphosphate Kinase (ATP:dCDP) | ATP + dCDP <=> ADP + dCTP | cytosol | 2.7.4.6 | ABNIH16_RS34080 | -
dCTP deaminase | dCTP + H2O + H+ => dUTP + Ammonium | cytosol | 3.5.4.13 | ABNIH16_RS33310 | -
adenylate kinase (dUTP) | AMP + dUTP <=> ADP + dUDP | cytosol | - | 1094480.3.514_17.peg | -
Nucleoside-Diphosphate Kinase (ATP:dUDP) | ATP + dUDP <=> ADP + dUTP | cytosol | 2.7.4.6 | ABNIH16_RS34080 | -
Deoxyguanylate Kinase (dGMP:ATP) | ATP + dGMP <=> ADP + dGDP | cytosol | 2.7.4.12, 2.7.4.13, 2.7.4.8 | ABNIH16_RS36660 or ABNIH16_RS21875 or ABNIH16_RS36545 | -
adenylate kinase (dGTP) | AMP + dGTP <=> ADP + dGDP | cytosol | - | 1094480.3.514_17.peg | -
Nucleoside-Diphosphate Kinase (ATP:dGDP) | ATP + dGDP <=> ADP + dGTP | cytosol | 2.7.4.6 | ABNIH16_RS34080 | -
Deoxyuridine Phosphorylase | Deoxyuridine + phosphate <=> 2-Deoxy-D-ribose 1-phosphate + uracil | cytosol | 2.4.2.1, 2.4.2.2, 2.4.2.3, 2.4.2.4 | ABNIH16_RS32440 | -
hypoxanthine dehydrogenase | H2O + Hypoxanthine + NAD+ => H+ + NADH + Xanthine | cytosol | 1.17.1.4 | ABNIH16_RS35030 or ABNIH16_RS35025 or ABNIH16_RS35025 | -
Purine-Nucleoside Phosphorylase (Xanthosine) | phosphate + xanthosine <=> alpha-D-Ribose 1-phosphate + Xanthine | cytosol | 2.4.2.-, 2.4.2.1 | ABNIH16_RS32440 | -
Purine-Nucleoside Phosphorylase (Adenosine) | Adenosine + phosphate <=> Adenine + alpha-D-Ribose 1-phosphate | cytosol | 2.4.2.1 | ABNIH16_RS32440 | -
IMP Dehydrogenase | H2O + IMP + NAD+ => H+ + NADH + Xanthosine 5-phosphate | cytosol | 1.1.1.205 | 1094480.3.1131_19.peg | -
GMP Synthase | ATP + L-glutamine + H2O + Xanthosine 5-phosphate => AMP + L-glutamate + GMP + 2 H+ + Diphosphate | cytosol | 6.3.5.2 | 1094480.3.1465_17.peg | -
Guanylate Kinase (GMP:ATP) | ATP + GMP <=> ADP + GDP | cytosol | 2.7.4.8 | ABNIH16_RS36545 or ABNIH16_RS21875 or ABNIH16_RS36660 | -
guanylate kinase (GMPdATP) | dATP + GMP <=> dADP + GDP | cytosol | 2.7.4.8 | ABNIH16_RS36660 or ABNIH16_RS21875 or ABNIH16_RS36545 | -
adenylate kinase (dATP) | AMP + dATP <=> ADP + dADP | cytosol | - | 1094480.3.514_17.peg | -
Nucleoside-Diphosphate Kinase (ATP:dADP) | ATP + dADP <=> ADP + dATP | cytosol | 2.7.4.6 | ABNIH16_RS34080 | -
ATP:AMP Phosphotransferase Ec:2.7.4.11 | ATP + dAMP(2-) <=> ADP + dADP | cytosol | 2.7.4.11 | ABNIH16_RS23660 | -
5-Nucleotidase (GMP) | GMP + H2O => Guanosine + phosphate | cytosol | 3.1.3.5 | ABNIH16_RS33155 | -
5-Nucleotidase (XMP) | H2O + Xanthosine 5-phosphate => phosphate + xanthosine | cytosol | 3.1.3.5 | ABNIH16_RS33155 | -
Nucleoside-Diphosphate Kinase (ATP:GDP) | ATP + GDP <=> ADP + GTP | cytosol | 2.7.4.6 | ABNIH16_RS34080 | -
5-Nucleotidase (dAMP) | dAMP(2-) + H2O => 2-deoxyadenosine + phosphate | cytosol | 3.1.3.5, 3.1.3.89 | ABNIH16_RS33155 | -
Deoxyadenosine Deaminase | 2-deoxyadenosine + H2O + H+ => Deoxyinosine + Ammonium | cytosol | 3.5.4.4 | ABNIH16_RS35530 or ABNIH16_RS31060 | -
5-Nucleotidase (AMP) | AMP + H2O => Adenosine + phosphate | cytosol | 3.1.3.5 | ABNIH16_RS33155 | -
5-Nucleotidase (dGMP) | dGMP + H2O => Deoxyguanosine + phosphate | cytosol | 3.1.3.5, 3.1.3.89 | ABNIH16_RS33155 | -
guanosine-3,5-bis(diphosphate) 3-diphosphatase | H2O + Guanosine 3,5-bis(diphosphate) => GDP + Diphosphate | cytosol | 3.1.7.2 | ABNIH16_RS21885 or ABNIH16_RS28020 | -
Ribonucleoside-Diphosphate Reductase (ADP) | ADP + Reduced thioredoxin => dADP + H2O + Oxidized thioredoxin | cytosol | 1.17.4.1 | (ABNIH16_RS30220 or ABNIH16_RS30745 or ABNIH16_RS27300) or (ABNIH16_RS30735 or ABNIH16_RS30225 or ABNIH16_RS27305) | -
Ribonucleoside-Diphosphate Reductase (GDP) | GDP + Reduced thioredoxin => dGDP + H2O + Oxidized thioredoxin | cytosol | 1.17.4.1 | (ABNIH16_RS27300 or ABNIH16_RS30745 or ABNIH16_RS30220) or (ABNIH16_RS30225 or ABNIH16_RS30735 or ABNIH16_RS27305) | -
Ribonucleoside-Diphosphate Reductase (UDP) | Reduced thioredoxin + UDP => dUDP + H2O + Oxidized thioredoxin | cytosol | 1.17.4.1 | (ABNIH16_RS30220 or ABNIH16_RS27300 or ABNIH16_RS30745) or (ABNIH16_RS27305 or ABNIH16_RS30225 or ABNIH16_RS30735) | -
Sulfate Adenylyltransferase | ATP + H+ + sulfate => 5-adenylyl sulfate(2-) + Diphosphate | cytosol | 2.7.7.4 | 1094480.3.536_9.peg or 1094480.3.537_10.peg | -
Adenylyl-Sulfate Kinase | 5-adenylyl sulfate(2-) + ATP => ADP + H+ + Phosphoadenosine phosphosulfate | cytosol | 2.7.1.25 | 1094480.3.536_9.peg | -
Thymidylate Synthase | dUMP + 5,10-Methylenetetrahydrofolate => 7,8-Dihydrofolate + dTMP | cytosol | 2.1.1.45 | 1094480.3.356_20.peg | -
DTMP Kinase | ATP + dTMP => ADP + dTDP | cytosol | 2.7.4.12, 2.7.4.13, 2.7.4.9 | ABNIH16_RS22950 | -
adenylate kinase (dTTP) | AMP + dTTP <=> ADP + dTDP | cytosol | - | 1094480.3.514_17.peg | -
Nucleoside-Diphosphate Kinase (ATP:dTDP) | ATP + dTDP <=> ADP + dTTP | cytosol | 2.7.4.6 | ABNIH16_RS34080 | -
UMP Kinase | ATP + UMP <=> ADP + UDP | cytosol | 2.7.4.14, 2.7.4.22, 2.7.4.4 | - | -
ITPcytidine 5-phosphotransferase | Cytidine + ITP(3-) => CMP + H+ + IDP(3-) | cytosol | 2.7.4.14 | ABNIH16_RS25880 | -
Nucleoside-Diphosphate Kinase (ATP:IDP) | ATP + IDP(3-) <=> ADP + ITP(3-) | cytosol | 2.7.4.6 | ABNIH16_RS34080 | -

Subsystem: Nucleotide interconversion